Oxidative Phosphorylation in an organism or community that the file does not name
Subsystem of NT5040 (franciscozorrilla/melanie_screen_GEMs), a genome-scale metabolic model of an organism or community that the file does not name. It holds 12 reactions and 8 genes.
The model file names no subsystems; reactions are grouped by the subsystem or pathway that their identifiers have in BiGG, VMH, KEGG or MetaCyc, so a group may be only a fragment of its pathway.

reaction | equation | compartment | EC | gene rule | PMID
ATP synthase (four protons for one ATP) (periplasm) | ADP [cytosol] + Phosphate [cytosol] + 4 H+ [periplasm] → ATP [cytosol] + 3 H+ [cytosol] + H2O [cytosol] | several | 3.6.3.14 | NZ_DS499543_1_41 or NZ_DS499543_1_47 | -
Calcium transport via ABC system | ATP [cytosol] + H2O [cytosol] + Calcium [extracellular space] → ADP [cytosol] + Calcium [cytosol] + H+ [cytosol] + Phosphate [cytosol] | several | 3.6.3.8 | NZ_DS499516_1_255 or NZ_DS499539_1_44 | -
Cytochrome oxidase bd (ubiquinol-8: 2 protons) (periplasm) | 2 H+ [cytosol] + 0.5 O2 [cytosol] + Ubiquinol-8 [cytosol] → H2O [cytosol] + Ubiquinone-8 [cytosol] + 2 H+ [periplasm] | several | - | - | -
D-lactate dehydrogenase | D-Lactate + Ubiquinone-8 → Pyruvate + Ubiquinol-8 | cytosol | - | - | -
Nitrate reductase (Ubiquinol-8) | 2 H+ [cytosol] + Nitrate [cytosol] + Ubiquinol-8 [cytosol] → H2O [cytosol] + Nitrite [cytosol] + Ubiquinone-8 [cytosol] + 2 H+ [extracellular space] | several | - | - | -
Succinate dehyrdogenase | FADH2 + Ubiquinone-8 → FAD + Ubiquinol-8 | cytosol | - | - | -
Thioredoxin reductase (NADPH) | H+ + NADPH + Oxidized thioredoxin → NADP+ + Reduced thioredoxin | cytosol | 1.8.1.9 | NZ_DS499533_1_4 or NZ_DS499551_1_71 | -
Trithionate Reductase | Ubiquinol-8 [cytosol] + Trithionate [extracellular space] → 4 H+ [cytosol] + Ubiquinone-8 [cytosol] + Sulfite [extracellular space] + Thiosulfate [extracellular space] | several | - | - | -
Cytochrome oxidase bd (menaquinol-8: 2 protons) (periplasm) | 2 H+ [cytosol] + Menaquinol 8 [cytosol] + 0.5 O2 [cytosol] → H2O [cytosol] + Menaquinone 8 [cytosol] + 2 H+ [periplasm] | several | - | NZ_DS499535_1_10 | -
NADH dehydrogenase (menaquinone-8 & 3 protons) (periplasm) | 4 H+ [cytosol] + Menaquinone 8 [cytosol] + NADH [cytosol] → Menaquinol 8 [cytosol] + NAD+ [cytosol] + 3 H+ [periplasm] | several | 1.6.5.3 | NZ_DS499547_1_23 | -
Nitrate reductase (Menaquinol-8) | 2 H+ [cytosol] + Menaquinol 8 [cytosol] + Nitrate [cytosol] → H2O [cytosol] + Menaquinone 8 [cytosol] + Nitrite [cytosol] + 2 H+ [extracellular space] | several | - | - | -
Nitrate reductase (Menaquinol-8) (periplasm) | 2 H+ [cytosol] + Menaquinol 8 [cytosol] + Nitrate [cytosol] → H2O [cytosol] + Menaquinone 8 [cytosol] + Nitrite [cytosol] + 2 H+ [periplasm] | several | - | - | -